# De Novo Triacylglycerol Biosynthesis TG(18:3(9Z,12Z,15Z)/20:1(11Z)/22:1(13Z)) (SMP0067135, PW068145)

Organism: Mus musculus
Category: Metabolic

## Description
A triglyceride (TG, triacylglycerol, TAG, or triacylglyceride) is an ester derived from glycerol and three fatty acids. Triglycerides are the main constituents of body fat in humans and other animals, as well as vegetable fat. They are also present in the blood to enable the bidirectional transference of adipose fat and blood glucose from the liver, and are a major component of human skin oils (Wikipedia). De novo biosynthesis of triglycerides is also known as the phosphatidic acid pathway, and it is mainly associated with the liver and adipose tissue. All membrane-localized enzymes are coloured dark green in the image. First, dihydroxyacetone phosphate (or glycerone phosphate) from glycolysis is used by the cytosolic enzyme glycerol-3-phosphate dehydrogenase [NAD(+)] to synthesize sn-glycerol 3-phosphate. Second, the mitochondrial outer membrane enzyme glycerol-3-phosphate acyltransferase esterifies an acyl-group to the sn-1 position of sn-glycerol 3-phosphate to form 1-acyl-sn-glycerol 3-phosphate (lysophosphatidic acid or LPA). The next three steps are localized to the endoplasmic reticulum membrane. The enzyme 1-acyl-sn-glycerol-3-phosphate acyltransferase converts LPA into phosphatidic acid (1,2-diacyl-sn-glycerol 3-phosphate) by esterifying an acyl-group to the sn-2 position of the glycerol backbone. Next, magnesium-dependent phosphatidate phosphatase catalyzes the conversion of phosphatidic acid into diacylglycerol. Last, the enzyme diacylglycerol O-acyltransferase synthesizes triacylglycerol from diacylglycerol and a fatty acyl-CoA.

## Reactions
1. NADH + Dihydroxyacetone phosphate + Hydrogen Ion => NAD + Glycerol 3-phosphate; enzyme: Glycerol-3-phosphate dehydrogenase [NAD(+)], cytoplasmic (Gpd1)
2. alpha-Linolenoyl-CoA + Glycerol 3-phosphate => Coenzyme A + LPA(18:3(9Z,12Z,15Z)/0:0); enzyme: Glycerol-3-phosphate acyltransferase 1, mitochondrial (Gpam)
3. Transport: LPA(18:3(9Z,12Z,15Z)/0:0) [Mitochondrial Outer Membrane] => LPA(18:3(9Z,12Z,15Z)/0:0) [Endoplasmic Reticulum Membrane]
4. Gondoyl-CoA + LPA(18:3(9Z,12Z,15Z)/0:0) => Coenzyme A + PA(18:3(9Z,12Z,15Z)/20:1(11Z)); enzyme: 1-acyl-sn-glycerol-3-phosphate acyltransferase beta (Agpat2)
5. PA(18:3(9Z,12Z,15Z)/20:1(11Z)) + Water => DG(18:3(9Z,12Z,15Z)/20:1(11Z)/0:0) + Phosphate; enzyme: Phosphatidate phosphatase LPIN1 (Lpin1)
6. DG(18:3(9Z,12Z,15Z)/20:1(11Z)/0:0) + Erucoyl-CoA => Coenzyme A + TG(18:3(9Z,12Z,15Z)/20:1(11Z)/22:1(13Z)); enzyme: Diacylglycerol O-acyltransferase 1 (Dgat1)

## Linked pathways
Glycolysis via Dihydroxyacetone phosphate

## Proteins
Diacylglycerol O-acyltransferase 1 (Dgat1, Q9Z2A7); Glycerol-3-phosphate acyltransferase 1, mitochondrial (Gpam, Q61586); Phosphatidate phosphatase LPIN1 (Lpin1, Q91ZP3); 1-acyl-sn-glycerol-3-phosphate acyltransferase beta (Agpat2, Q8K3K7); Glycerol-3-phosphate dehydrogenase [NAD(+)], cytoplasmic (Gpd1, P13707)

## Metabolites
Coenzyme A; DG(18:3(9Z,12Z,15Z)/20:1(11Z)/0:0); Dihydroxyacetone phosphate; Erucoyl-CoA; Glycerol 3-phosphate; Gondoyl-CoA; Hydrogen Ion; LPA(18:3(9Z,12Z,15Z)/0:0); NAD; NADH; PA(18:3(9Z,12Z,15Z)/20:1(11Z)); Phosphate; TG(18:3(9Z,12Z,15Z)/20:1(11Z)/22:1(13Z)); Water; alpha-Linolenoyl-CoA

## References
PMID 8944226